One subsystem of blankName (SysBioChalmers/Yarrowia_Multifactor), a genome-scale metabolic model of Yarrowia lipolytica CLIB122: 89 reactions and 11 genes.

reaction | equation | compartment | EC | gene rule | PMID
IPS phospholipase C | H2O [endoplasmic reticulum] + mannosylinositol phosphorylceramide A (C24) [endoplasmic reticulum] + 5.83527 prot_Q6C8M5 [cytoplasm] -> ceramide-1-(C24) [endoplasmic reticulum] + mannose-1D-myo-inositol 1-phosphate [endoplasmic reticulum] | several | - | YALI0D18458g | -
ceramide-1 hydroxylase (24C) | H+_p+1 [endoplasmic reticulum] + NADPH [endoplasmic reticulum] + ceramide-1-(C24) [endoplasmic reticulum] + oxygen [endoplasmic reticulum] + 0.0122286 prot_Q6C5K3 [cytoplasm] -> NADP(+) [endoplasmic reticulum] + ceramide-2-(C24) [endoplasmic reticulum] + H2O [endoplasmic reticulum] | several | - | YALI0E17347g | -
ceramide-3 synthase (24C) | H+_p+1 [endoplasmic reticulum] + NADPH [endoplasmic reticulum] + oxygen [endoplasmic reticulum] + ceramide-2-(C24) [endoplasmic reticulum] + 0.0126685 prot_Q6C1X0 [cytoplasm] -> NADP(+) [endoplasmic reticulum] + H2O [endoplasmic reticulum] + ceramide-3-(C24) [endoplasmic reticulum] | several | - | YALI0F12749g | -
ceramide-4 synthase (24C) | H+_p+1 [endoplasmic reticulum] + NADPH [endoplasmic reticulum] + oxygen [endoplasmic reticulum] + ceramide-3-(C24) [endoplasmic reticulum] + 0.0126685 prot_Q6C1X0 [cytoplasm] -> NADP(+) [endoplasmic reticulum] + H2O [endoplasmic reticulum] + ceramide-4-(C24) [endoplasmic reticulum] | several | - | YALI0F12749g | -
dihydroceramidase | ceramide-2-(C24) [endoplasmic reticulum] + 0.0634731 prot_Q6C8E6 [cytoplasm] -> phytosphingosine [endoplasmic reticulum] + lignoceric acid [endoplasmic reticulum] | several | - | YALI0D20262g | -
sphingolipid long chain base kinase (phytosphingosine) | phytosphingosine [endoplasmic reticulum] + ATP [endoplasmic reticulum] + 4.33437 prot_W0TYP2 [cytoplasm] -> H+_p+1 [endoplasmic reticulum] + phytosphingosine 1-phosphate [endoplasmic reticulum] + ADP [endoplasmic reticulum] | several | - | YALI0B11154g | -
ceramide-1 hydroxylase (24C) | H+_p+1 [endoplasmic reticulum] + NADPH [endoplasmic reticulum] + ceramide-1-(C24) [endoplasmic reticulum] + oxygen [endoplasmic reticulum] + 0.0126685 prot_Q6C1X0 [cytoplasm] -> NADP(+) [endoplasmic reticulum] + H2O [endoplasmic reticulum] + ceramide-2'-(C24) [endoplasmic reticulum] | several | - | YALI0F12749g | -
ceramide-1 hydroxylase (26C) | H+_p+1 [endoplasmic reticulum] + NADPH [endoplasmic reticulum] + oxygen [endoplasmic reticulum] + ceramide-1-(C26) [endoplasmic reticulum] + 0.0122286 prot_Q6C5K3 [cytoplasm] -> NADP(+) [endoplasmic reticulum] + H2O [endoplasmic reticulum] + ceramide-2-(C26) [endoplasmic reticulum] | several | - | YALI0E17347g | -
ceramide-3 synthase (26C) | H+_p+1 [endoplasmic reticulum] + NADPH [endoplasmic reticulum] + oxygen [endoplasmic reticulum] + ceramide-2-(C26) [endoplasmic reticulum] + 0.0126685 prot_Q6C1X0 [cytoplasm] -> NADP(+) [endoplasmic reticulum] + H2O [endoplasmic reticulum] + ceramide-3-(C26) [endoplasmic reticulum] | several | - | YALI0F12749g | -
ceramide-4 synthase (26C) | H+_p+1 [endoplasmic reticulum] + NADPH [endoplasmic reticulum] + oxygen [endoplasmic reticulum] + ceramide-3-(C26) [endoplasmic reticulum] + 0.0126685 prot_Q6C1X0 [cytoplasm] -> NADP(+) [endoplasmic reticulum] + H2O [endoplasmic reticulum] + ceramide-4-(C26) [endoplasmic reticulum] | several | - | YALI0F12749g | -
dihydroceramidase | ceramide-2-(C26) [endoplasmic reticulum] + 0.0634731 prot_Q6C8E6 [cytoplasm] -> phytosphingosine [endoplasmic reticulum] + cerotic acid [endoplasmic reticulum] | several | - | YALI0D20262g | -
ceramide-2 synthase (24C) | tetracosanoyl-CoA [endoplasmic reticulum] + phytosphingosine [endoplasmic reticulum] + 0.375012 prot_Q6C2N3 [cytoplasm] -> H+_p+1 [endoplasmic reticulum] + CoA [endoplasmic reticulum] + ceramide-2-(C24) [endoplasmic reticulum] | several | - | YALI0F06424g | -
ceramide-1 hydroxylase (26C) | H+_p+1 [endoplasmic reticulum] + NADPH [endoplasmic reticulum] + oxygen [endoplasmic reticulum] + ceramide-1-(C26) [endoplasmic reticulum] + 0.0126685 prot_Q6C1X0 [cytoplasm] -> NADP(+) [endoplasmic reticulum] + H2O [endoplasmic reticulum] + ceramide-2'-(C26) [endoplasmic reticulum] | several | - | YALI0F12749g | -
3-dehydrosphinganine reductase | 3-ketosphinganine [endoplasmic reticulum] + 2 H+_p+1 [endoplasmic reticulum] + NADPH [endoplasmic reticulum] + 1.10767 prot_Q6CE86 [cytoplasm] -> NADP(+) [endoplasmic reticulum] + sphinganine [endoplasmic reticulum] | several | - | YALI0B17688g | -
sphingolipid long chain base kinase (sphinganine) | sphinganine [endoplasmic reticulum] + ATP [endoplasmic reticulum] + 4.83457 prot_W0TYP2 [cytoplasm] -> H+_p+1 [endoplasmic reticulum] + sphinganine 1-phosphate [endoplasmic reticulum] + ADP [endoplasmic reticulum] | several | - | YALI0B11154g | -
phytosphingosine synthesis | H+_p+1 [endoplasmic reticulum] + NADPH [endoplasmic reticulum] + sphinganine [endoplasmic reticulum] + oxygen [endoplasmic reticulum] + 5.5572 prot_Q6C5K3 [cytoplasm] -> NADP(+) [endoplasmic reticulum] + H2O [endoplasmic reticulum] + phytosphingosine [endoplasmic reticulum] | several | - | YALI0E17347g | -
ceramide-2 synthase (26C) | hexacosanoyl-CoA [endoplasmic reticulum] + phytosphingosine [endoplasmic reticulum] + 0.380039 prot_Q6C2N3 [cytoplasm] -> H+_p+1 [endoplasmic reticulum] + CoA [endoplasmic reticulum] + ceramide-2-(C26) [endoplasmic reticulum] | several | - | YALI0F06424g | -
phytoceramidase | phytosphingosine [endoplasmic reticulum] + lignoceric acid [endoplasmic reticulum] + 2.08669 prot_Q6C8E6 [cytoplasm] -> ceramide-2-(C24) [endoplasmic reticulum] | several | - | YALI0D20262g | -
phytoceramidase | phytosphingosine [endoplasmic reticulum] + cerotic acid [endoplasmic reticulum] + 2.08669 prot_Q6C8E6 [cytoplasm] -> ceramide-2-(C26) [endoplasmic reticulum] | several | - | YALI0D20262g | -
sphinganine phosphate lyase | sphinganine 1-phosphate [endoplasmic reticulum] + 3.2268 prot_Q6C4B5 [cytoplasm] -> O-phosphoethanolamine [endoplasmic reticulum] + hexadecanal [endoplasmic reticulum] | several | - | YALI0E28237g | -
sphingoid base-phosphate phosphatase (sphinganine 1-phosphatase) | H2O [endoplasmic reticulum] + sphinganine 1-phosphate [endoplasmic reticulum] + 6.71316 prot_Q6C541 [cytoplasm] -> sphinganine [endoplasmic reticulum] + phosphate [endoplasmic reticulum] | several | - | YALI0E21197g | -
ceramide-1 synthase (24C) | sphinganine [endoplasmic reticulum] + tetracosanoyl-CoA [endoplasmic reticulum] + 0.375012 prot_Q6C2N3 [cytoplasm] -> H+_p+1 [endoplasmic reticulum] + CoA [endoplasmic reticulum] + ceramide-1-(C24) [endoplasmic reticulum] | several | - | YALI0F06424g | -
dihydroceramidase (reversible) | ceramide-1-(C24) [endoplasmic reticulum] + 0.0634731 prot_Q6C8E6 [cytoplasm] -> sphinganine [endoplasmic reticulum] + lignoceric acid [endoplasmic reticulum] | several | - | YALI0D20262g | -
ceramide-1 synthase (26C) | sphinganine [endoplasmic reticulum] + hexacosanoyl-CoA [endoplasmic reticulum] + 0.380039 prot_Q6C2N3 [cytoplasm] -> H+_p+1 [endoplasmic reticulum] + CoA [endoplasmic reticulum] + ceramide-1-(C26) [endoplasmic reticulum] | several | - | YALI0F06424g | -
dihydroceramidase (reversible) | ceramide-1-(C26) [endoplasmic reticulum] + 0.0634731 prot_Q6C8E6 [cytoplasm] -> sphinganine [endoplasmic reticulum] + cerotic acid [endoplasmic reticulum] | several | - | YALI0D20262g | -
dihydroceramidase | sphinganine [endoplasmic reticulum] + lignoceric acid [endoplasmic reticulum] + 2.09148 prot_Q6C8E6 [cytoplasm] -> ceramide-1-(C24) [endoplasmic reticulum] | several | - | YALI0D20262g | -
dihydroceramidase | sphinganine [endoplasmic reticulum] + cerotic acid [endoplasmic reticulum] + 2.09148 prot_Q6C8E6 [cytoplasm] -> ceramide-1-(C26) [endoplasmic reticulum] | several | - | YALI0D20262g | -
sphingoid base-phosphate phosphatase (phytosphingosine 1-phosphate) | H2O [endoplasmic reticulum] + phytosphingosine 1-phosphate [endoplasmic reticulum] + 7.24201 prot_Q6C541 [cytoplasm] -> phytosphingosine [endoplasmic reticulum] + phosphate [endoplasmic reticulum] | several | - | YALI0E21197g | -
Phytosphingosine phosphate lyase | phytosphingosine 1-phosphate [endoplasmic reticulum] + 3.29095 prot_Q6C4B5 [cytoplasm] -> 2-hydroxyhexadecanal [endoplasmic reticulum] + O-phosphoethanolamine [endoplasmic reticulum] | several | - | YALI0E28237g | -
IPS phospholipase C | H2O [endoplasmic reticulum] + mannosylinositol phosphorylceramide A (C26) [endoplasmic reticulum] + 5.85715 prot_Q6C8M5 [cytoplasm] -> ceramide-1-(C26) [endoplasmic reticulum] + mannose-1D-myo-inositol 1-phosphate [endoplasmic reticulum] | several | - | YALI0D18458g | -
IPS phospholipase C | H2O [endoplasmic reticulum] + mannosylinositol phosphorylceramide B' (C24) [endoplasmic reticulum] + 5.89077 prot_Q6C8M5 [cytoplasm] -> ceramide-2'-(C24) [endoplasmic reticulum] + mannose-1D-myo-inositol 1-phosphate [endoplasmic reticulum] | several | - | YALI0D18458g | -
IPS phospholipase C | H2O [endoplasmic reticulum] + mannosylinositol phosphorylceramide B' (C26) [endoplasmic reticulum] + 5.90959 prot_Q6C8M5 [cytoplasm] -> ceramide-2'-(C26) [endoplasmic reticulum] + mannose-1D-myo-inositol 1-phosphate [endoplasmic reticulum] | several | - | YALI0D18458g | -
IPS phospholipase C | H2O [endoplasmic reticulum] + mannosylinositol phosphorylceramide B (C24) [endoplasmic reticulum] + 6.00861 prot_Q6C8M5 [cytoplasm] -> ceramide-2-(C24) [endoplasmic reticulum] + mannose-1D-myo-inositol 1-phosphate [endoplasmic reticulum] | several | - | YALI0D18458g | -
IPS phospholipase C | H2O [endoplasmic reticulum] + mannosylinositol phosphorylceramide B (C26) [endoplasmic reticulum] + 6.01993 prot_Q6C8M5 [cytoplasm] -> ceramide-2-(C26) [endoplasmic reticulum] + mannose-1D-myo-inositol 1-phosphate [endoplasmic reticulum] | several | - | YALI0D18458g | -
IPS phospholipase C | H2O [endoplasmic reticulum] + mannosylinositol phosphorylceramide C (C24) [endoplasmic reticulum] + 6.08981 prot_Q6C8M5 [cytoplasm] -> ceramide-3-(C24) [endoplasmic reticulum] + mannose-1D-myo-inositol 1-phosphate [endoplasmic reticulum] | several | - | YALI0D18458g | -
IPS phospholipase C | H2O [endoplasmic reticulum] + mannosylinositol phosphorylceramide C (C26) [endoplasmic reticulum] + 6.09615 prot_Q6C8M5 [cytoplasm] -> ceramide-3-(C26) [endoplasmic reticulum] + mannose-1D-myo-inositol 1-phosphate [endoplasmic reticulum] | several | - | YALI0D18458g | -
IPS phospholipase C | H2O [endoplasmic reticulum] + mannosylinositol phosphorylceramide D (C24) [endoplasmic reticulum] + 6.09536 prot_Q6C8M5 [cytoplasm] -> ceramide-4-(C24) [endoplasmic reticulum] + mannose-1D-myo-inositol 1-phosphate [endoplasmic reticulum] | several | - | YALI0D18458g | -
IPS phospholipase C | H2O [endoplasmic reticulum] + mannosylinositol phosphorylceramide D (C26) [endoplasmic reticulum] + 6.10144 prot_Q6C8M5 [cytoplasm] -> ceramide-4-(C26) [endoplasmic reticulum] + mannose-1D-myo-inositol 1-phosphate [endoplasmic reticulum] | several | - | YALI0D18458g | -
IPS phospholipase C | H2O [endoplasmic reticulum] + inositol phosphomannosylinositol phosphoceramide A (C24) [endoplasmic reticulum] + 5.48425 prot_Q6C8M5 [cytoplasm] -> ceramide-1-(C24) [endoplasmic reticulum] + mannose-(1D-myo-inositol 1-phosphate)2 [endoplasmic reticulum] | several | - | YALI0D18458g | -
IPS phospholipase C | H2O [endoplasmic reticulum] + inositol phosphomannosylinositol phosphoceramide A (C26) [endoplasmic reticulum] + 5.5213 prot_Q6C8M5 [cytoplasm] -> ceramide-1-(C26) [endoplasmic reticulum] + mannose-(1D-myo-inositol 1-phosphate)2 [endoplasmic reticulum] | several | - | YALI0D18458g | -
IPS phospholipase C | H2O [endoplasmic reticulum] + inositol phosphomannosylinositol phosphoceramide B' (C24) [endoplasmic reticulum] + 5.53151 prot_Q6C8M5 [cytoplasm] -> ceramide-2'-(C24) [endoplasmic reticulum] + mannose-(1D-myo-inositol 1-phosphate)2 [endoplasmic reticulum] | several | - | YALI0D18458g | -
IPS phospholipase C | H2O [endoplasmic reticulum] + inositol phosphomannosylinositol phosphoceramide B' (C26) [endoplasmic reticulum] + 5.56611 prot_Q6C8M5 [cytoplasm] -> ceramide-2'-(C26) [endoplasmic reticulum] + mannose-(1D-myo-inositol 1-phosphate)2 [endoplasmic reticulum] | several | - | YALI0D18458g | -
IPS phospholipase C | H2O [endoplasmic reticulum] + inositol phosphomannosylinositol phosphoceramide B (C24) [endoplasmic reticulum] + 5.62784 prot_Q6C8M5 [cytoplasm] -> ceramide-2-(C24) [endoplasmic reticulum] + mannose-(1D-myo-inositol 1-phosphate)2 [endoplasmic reticulum] | several | - | YALI0D18458g | -
IPS phospholipase C | H2O [endoplasmic reticulum] + inositol phosphomannosylinositol phosphoceramide B (C26) [endoplasmic reticulum] + 5.65773 prot_Q6C8M5 [cytoplasm] -> ceramide-2-(C26) [endoplasmic reticulum] + mannose-(1D-myo-inositol 1-phosphate)2 [endoplasmic reticulum] | several | - | YALI0D18458g | -
IPS phospholipase C | H2O [endoplasmic reticulum] + inositol phosphomannosylinositol phosphoceramide C (C24) [endoplasmic reticulum] + 5.69601 prot_Q6C8M5 [cytoplasm] -> ceramide-3-(C24) [endoplasmic reticulum] + mannose-(1D-myo-inositol 1-phosphate)2 [endoplasmic reticulum] | several | - | YALI0D18458g | -
IPS phospholipase C | H2O [endoplasmic reticulum] + inositol phosphomannosylinositol phosphoceramide C (C26) [endoplasmic reticulum] + 5.76421 prot_Q6C8M5 [cytoplasm] -> ceramide-3-(C26) [endoplasmic reticulum] + mannose-(1D-myo-inositol 1-phosphate)2 [endoplasmic reticulum] | several | - | YALI0D18458g | -
IPS phospholipase C | H2O [endoplasmic reticulum] + inositol phosphomannosylinositol phosphoceramide D (C24) [endoplasmic reticulum] + 5.70248 prot_Q6C8M5 [cytoplasm] -> ceramide-4-(C24) [endoplasmic reticulum] + mannose-(1D-myo-inositol 1-phosphate)2 [endoplasmic reticulum] | several | - | YALI0D18458g | -
IPS phospholipase C | H2O [endoplasmic reticulum] + inositol phosphomannosylinositol phosphoceramide D (C26) [endoplasmic reticulum] + 5.72828 prot_Q6C8M5 [cytoplasm] -> ceramide-4-(C26) [endoplasmic reticulum] + mannose-(1D-myo-inositol 1-phosphate)2 [endoplasmic reticulum] | several | - | YALI0D18458g | -
IPS phospholipase C | H2O [mitochondrion] + inositol-P-ceramide A (C24) [mitochondrion] + 5.98151 prot_Q6C8M5 [cytoplasm] -> 1D-myo-inositol 3-phosphate [mitochondrion] + ceramide-1-(C24) [mitochondrion] | several | - | YALI0D18458g | -
IPS phospholipase C | H2O [mitochondrion] + inositol-P-ceramide A (C26) [mitochondrion] + 5.87698 prot_Q6C8M5 [cytoplasm] -> 1D-myo-inositol 3-phosphate [mitochondrion] + ceramide-1-(C26) [mitochondrion] | several | - | YALI0D18458g | -
IPS phospholipase C | H2O [mitochondrion] + inositol-P-ceramide B' (C24) [mitochondrion] + 5.72618 prot_Q6C8M5 [cytoplasm] -> 1D-myo-inositol 3-phosphate [mitochondrion] + ceramide-2'-(C24) [mitochondrion] | several | - | YALI0D18458g | -
IPS phospholipase C | H2O [mitochondrion] + inositol-P-ceramide B' (C26) [mitochondrion] + 5.75807 prot_Q6C8M5 [cytoplasm] -> 1D-myo-inositol 3-phosphate [mitochondrion] + ceramide-2'-(C26) [mitochondrion] | several | - | YALI0D18458g | -
IPS phospholipase C | H2O [mitochondrion] + inositol-P-ceramide B (C24) [mitochondrion] + 5.85569 prot_Q6C8M5 [cytoplasm] -> 1D-myo-inositol 3-phosphate [mitochondrion] + ceramide-2-(C24) [mitochondrion] | several | - | YALI0D18458g | -
IPS phospholipase C | H2O [mitochondrion] + inositol-P-ceramide B (C26) [mitochondrion] + 5.86791 prot_Q6C8M5 [cytoplasm] -> 1D-myo-inositol 3-phosphate [mitochondrion] + ceramide-2-(C26) [mitochondrion] | several | - | YALI0D18458g | -
IPS phospholipase C | H2O [mitochondrion] + inositol-P-ceramide C (C24) [mitochondrion] + 5.94659 prot_Q6C8M5 [cytoplasm] -> 1D-myo-inositol 3-phosphate [mitochondrion] + ceramide-3-(C24) [mitochondrion] | several | - | YALI0D18458g | -
IPS phospholipase C | H2O [mitochondrion] + inositol-P-ceramide C (C26) [mitochondrion] + 5.95541 prot_Q6C8M5 [cytoplasm] -> 1D-myo-inositol 3-phosphate [mitochondrion] + ceramide-3-(C26) [mitochondrion] | several | - | YALI0D18458g | -
IPS phospholipase C | H2O [mitochondrion] + inositol-P-ceramide D (C24) [mitochondrion] + 5.87551 prot_Q6C8M5 [cytoplasm] -> 1D-myo-inositol 3-phosphate [mitochondrion] + ceramide-4-(C24) [mitochondrion] | several | - | YALI0D18458g | -
IPS phospholipase C | H2O [mitochondrion] + inositol-P-ceramide D (C26) [mitochondrion] + 5.89844 prot_Q6C8M5 [cytoplasm] -> 1D-myo-inositol 3-phosphate [mitochondrion] + ceramide-4-(C26) [mitochondrion] | several | - | YALI0D18458g | -
IPS phospholipase C | H2O [mitochondrion] + mannosylinositol phosphorylceramide A (C24) [mitochondrion] + 5.83527 prot_Q6C8M5 [cytoplasm] -> ceramide-1-(C24) [mitochondrion] + mannose-1D-myo-inositol 1-phosphate [mitochondrion] | several | - | YALI0D18458g | -
IPS phospholipase C | H2O [mitochondrion] + mannosylinositol phosphorylceramide A (C26) [mitochondrion] + 5.85715 prot_Q6C8M5 [cytoplasm] -> ceramide-1-(C26) [mitochondrion] + mannose-1D-myo-inositol 1-phosphate [mitochondrion] | several | - | YALI0D18458g | -
IPS phospholipase C | H2O [mitochondrion] + mannosylinositol phosphorylceramide B' (C24) [mitochondrion] + 5.89077 prot_Q6C8M5 [cytoplasm] -> ceramide-2'-(C24) [mitochondrion] + mannose-1D-myo-inositol 1-phosphate [mitochondrion] | several | - | YALI0D18458g | -
IPS phospholipase C | H2O [mitochondrion] + mannosylinositol phosphorylceramide B' (C26) [mitochondrion] + 5.90959 prot_Q6C8M5 [cytoplasm] -> ceramide-2'-(C26) [mitochondrion] + mannose-1D-myo-inositol 1-phosphate [mitochondrion] | several | - | YALI0D18458g | -
IPS phospholipase C | H2O [mitochondrion] + mannosylinositol phosphorylceramide B (C24) [mitochondrion] + 6.00861 prot_Q6C8M5 [cytoplasm] -> ceramide-2-(C24) [mitochondrion] + mannose-1D-myo-inositol 1-phosphate [mitochondrion] | several | - | YALI0D18458g | -
IPS phospholipase C | H2O [mitochondrion] + mannosylinositol phosphorylceramide B (C26) [mitochondrion] + 6.01993 prot_Q6C8M5 [cytoplasm] -> ceramide-2-(C26) [mitochondrion] + mannose-1D-myo-inositol 1-phosphate [mitochondrion] | several | - | YALI0D18458g | -
IPS phospholipase C | H2O [mitochondrion] + mannosylinositol phosphorylceramide C (C24) [mitochondrion] + 6.08981 prot_Q6C8M5 [cytoplasm] -> ceramide-3-(C24) [mitochondrion] + mannose-1D-myo-inositol 1-phosphate [mitochondrion] | several | - | YALI0D18458g | -
IPS phospholipase C | H2O [mitochondrion] + mannosylinositol phosphorylceramide C (C26) [mitochondrion] + 6.09615 prot_Q6C8M5 [cytoplasm] -> ceramide-3-(C26) [mitochondrion] + mannose-1D-myo-inositol 1-phosphate [mitochondrion] | several | - | YALI0D18458g | -
IPS phospholipase C | H2O [mitochondrion] + mannosylinositol phosphorylceramide D (C24) [mitochondrion] + 6.09536 prot_Q6C8M5 [cytoplasm] -> ceramide-4-(C24) [mitochondrion] + mannose-1D-myo-inositol 1-phosphate [mitochondrion] | several | - | YALI0D18458g | -
IPS phospholipase C | H2O [mitochondrion] + mannosylinositol phosphorylceramide D (C26) [mitochondrion] + 6.10144 prot_Q6C8M5 [cytoplasm] -> ceramide-4-(C26) [mitochondrion] + mannose-1D-myo-inositol 1-phosphate [mitochondrion] | several | - | YALI0D18458g | -
IPS phospholipase C | H2O [mitochondrion] + inositol phosphomannosylinositol phosphoceramide A (C24) [mitochondrion] + 5.48425 prot_Q6C8M5 [cytoplasm] -> ceramide-1-(C24) [mitochondrion] + mannose-(1D-myo-inositol 1-phosphate)2 [mitochondrion] | several | - | YALI0D18458g | -
IPS phospholipase C | H2O [mitochondrion] + inositol phosphomannosylinositol phosphoceramide A (C26) [mitochondrion] + 5.5213 prot_Q6C8M5 [cytoplasm] -> ceramide-1-(C26) [mitochondrion] + mannose-(1D-myo-inositol 1-phosphate)2 [mitochondrion] | several | - | YALI0D18458g | -
IPS phospholipase C | H2O [mitochondrion] + inositol phosphomannosylinositol phosphoceramide B' (C24) [mitochondrion] + 5.53151 prot_Q6C8M5 [cytoplasm] -> ceramide-2'-(C24) [mitochondrion] + mannose-(1D-myo-inositol 1-phosphate)2 [mitochondrion] | several | - | YALI0D18458g | -
IPS phospholipase C | H2O [mitochondrion] + inositol phosphomannosylinositol phosphoceramide B' (C26) [mitochondrion] + 5.56611 prot_Q6C8M5 [cytoplasm] -> ceramide-2'-(C26) [mitochondrion] + mannose-(1D-myo-inositol 1-phosphate)2 [mitochondrion] | several | - | YALI0D18458g | -
IPS phospholipase C | H2O [mitochondrion] + inositol phosphomannosylinositol phosphoceramide B (C24) [mitochondrion] + 5.62784 prot_Q6C8M5 [cytoplasm] -> ceramide-2-(C24) [mitochondrion] + mannose-(1D-myo-inositol 1-phosphate)2 [mitochondrion] | several | - | YALI0D18458g | -
IPS phospholipase C | H2O [mitochondrion] + inositol phosphomannosylinositol phosphoceramide B (C26) [mitochondrion] + 5.65773 prot_Q6C8M5 [cytoplasm] -> ceramide-2-(C26) [mitochondrion] + mannose-(1D-myo-inositol 1-phosphate)2 [mitochondrion] | several | - | YALI0D18458g | -
IPS phospholipase C | H2O [mitochondrion] + inositol phosphomannosylinositol phosphoceramide C (C24) [mitochondrion] + 5.69601 prot_Q6C8M5 [cytoplasm] -> ceramide-3-(C24) [mitochondrion] + mannose-(1D-myo-inositol 1-phosphate)2 [mitochondrion] | several | - | YALI0D18458g | -
IPS phospholipase C | H2O [mitochondrion] + inositol phosphomannosylinositol phosphoceramide C (C26) [mitochondrion] + 5.76421 prot_Q6C8M5 [cytoplasm] -> ceramide-3-(C26) [mitochondrion] + mannose-(1D-myo-inositol 1-phosphate)2 [mitochondrion] | several | - | YALI0D18458g | -
IPS phospholipase C | H2O [mitochondrion] + inositol phosphomannosylinositol phosphoceramide D (C24) [mitochondrion] + 5.70248 prot_Q6C8M5 [cytoplasm] -> ceramide-4-(C24) [mitochondrion] + mannose-(1D-myo-inositol 1-phosphate)2 [mitochondrion] | several | - | YALI0D18458g | -
IPS phospholipase C | H2O [mitochondrion] + inositol phosphomannosylinositol phosphoceramide D (C26) [mitochondrion] + 5.72828 prot_Q6C8M5 [cytoplasm] -> ceramide-4-(C26) [mitochondrion] + mannose-(1D-myo-inositol 1-phosphate)2 [mitochondrion] | several | - | YALI0D18458g | -
IPS phospholipase C | H2O [endoplasmic reticulum] + inositol-P-ceramide A (C24) [endoplasmic reticulum] + 5.98151 prot_Q6C8M5 [cytoplasm] -> ceramide-1-(C24) [endoplasmic reticulum] + 1D-myo-inositol 1-phosphate [endoplasmic reticulum] | several | - | YALI0D18458g | -
IPS phospholipase C | H2O [endoplasmic reticulum] + inositol-P-ceramide A (C26) [endoplasmic reticulum] + 5.87698 prot_Q6C8M5 [cytoplasm] -> ceramide-1-(C26) [endoplasmic reticulum] + 1D-myo-inositol 1-phosphate [endoplasmic reticulum] | several | - | YALI0D18458g | -
IPS phospholipase C | H2O [endoplasmic reticulum] + inositol-P-ceramide B' (C24) [endoplasmic reticulum] + 5.72618 prot_Q6C8M5 [cytoplasm] -> ceramide-2'-(C24) [endoplasmic reticulum] + 1D-myo-inositol 1-phosphate [endoplasmic reticulum] | several | - | YALI0D18458g | -
IPS phospholipase C | H2O [endoplasmic reticulum] + inositol-P-ceramide B' (C26) [endoplasmic reticulum] + 5.75807 prot_Q6C8M5 [cytoplasm] -> ceramide-2'-(C26) [endoplasmic reticulum] + 1D-myo-inositol 1-phosphate [endoplasmic reticulum] | several | - | YALI0D18458g | -
IPS phospholipase C | H2O [endoplasmic reticulum] + inositol-P-ceramide B (C24) [endoplasmic reticulum] + 5.85569 prot_Q6C8M5 [cytoplasm] -> ceramide-2-(C24) [endoplasmic reticulum] + 1D-myo-inositol 1-phosphate [endoplasmic reticulum] | several | - | YALI0D18458g | -
IPS phospholipase C | H2O [endoplasmic reticulum] + inositol-P-ceramide B (C26) [endoplasmic reticulum] + 5.86791 prot_Q6C8M5 [cytoplasm] -> ceramide-2-(C26) [endoplasmic reticulum] + 1D-myo-inositol 1-phosphate [endoplasmic reticulum] | several | - | YALI0D18458g | -
IPS phospholipase C | H2O [endoplasmic reticulum] + inositol-P-ceramide C (C24) [endoplasmic reticulum] + 5.94659 prot_Q6C8M5 [cytoplasm] -> ceramide-3-(C24) [endoplasmic reticulum] + 1D-myo-inositol 1-phosphate [endoplasmic reticulum] | several | - | YALI0D18458g | -
IPS phospholipase C | H2O [endoplasmic reticulum] + inositol-P-ceramide C (C26) [endoplasmic reticulum] + 5.95541 prot_Q6C8M5 [cytoplasm] -> ceramide-3-(C26) [endoplasmic reticulum] + 1D-myo-inositol 1-phosphate [endoplasmic reticulum] | several | - | YALI0D18458g | -
IPS phospholipase C | H2O [endoplasmic reticulum] + inositol-P-ceramide D (C24) [endoplasmic reticulum] + 5.87551 prot_Q6C8M5 [cytoplasm] -> ceramide-4-(C24) [endoplasmic reticulum] + 1D-myo-inositol 1-phosphate [endoplasmic reticulum] | several | - | YALI0D18458g | -
IPS phospholipase C | H2O [endoplasmic reticulum] + inositol-P-ceramide D (C26) [endoplasmic reticulum] + 5.89844 prot_Q6C8M5 [cytoplasm] -> ceramide-4-(C26) [endoplasmic reticulum] + 1D-myo-inositol 1-phosphate [endoplasmic reticulum] | several | - | YALI0D18458g | -
serine palmitotransferase | palmitoyl-CoA [endoplasmic reticulum] + L-serine [endoplasmic reticulum] + 10.9212 prot_Q6C1K9 [cytoplasm] + 10.8036 prot_Q6CD74 [cytoplasm] -> 3-ketosphinganine [endoplasmic reticulum] + CoA [endoplasmic reticulum] + CO2 [endoplasmic reticulum] | several | - | YALI0C03179g and YALI0F15345g | -

Genes: YALI0E28237g, YALI0E21197g, YALI0B11154g, YALI0E17347g, YALI0F12749g, YALI0F06424g, YALI0D20262g, YALI0B17688g, YALI0D18458g, YALI0C03179g, YALI0F15345g

Subsystem: Sphingolipid metabolism